# Cardiolipin Biosynthesis CL(18:0/18:1(9Z)/16:1(9Z)/16:0) (SMP0289877)

Organism: Mus musculus
Category: Metabolite Pathway / Metabolic

## Reactions among these elements
1. Dihydroxyacetone phosphate + NADH => Glycerol 3-phosphate + NAD; catalyst: Glycerol-3-phosphate dehydrogenase [NAD(+)], cytoplasmic (Gpd1)
2. LysoPA(18:0/0:0) + Oleoyl-CoA => PA(18:0/18:1(9Z)) + Coenzyme A; catalyst: 1-Acyl-sn-glycerol-3-phosphate acyltransferase epsilon (Agpat5)
3. Cytidine triphosphate + PA(18:0/18:1(9Z)) => Pyrophosphate + CDP-DG(18:0/18:1(9Z)); catalyst: Phosphatidate cytidylyltransferase 2 (Cds2)
4. CDP-DG(18:0/18:1(9Z)) + Glycerol 3-phosphate => PGP(18:0/18:1(9Z)) + Cytidine monophosphate; catalyst: CDP-diacylglycerol--glycerol-3-phosphate 3-phosphatidyltransferase, mitochondrial (Pgs1)

## Proteins
Glycerol-3-phosphate dehydrogenase [NAD(+)], cytoplasmic (Gpd1, P13707); Glycerol-3-phosphate dehydrogenase [NAD(+)], cytoplasmic (Gpd1, Q5DTS5); 1-Acyl-sn-glycerol-3-phosphate acyltransferase epsilon (Agpat5, Q9D1E8); 1-acyl-sn-glycerol-3-phosphate acyltransferase epsilon (Agpat5, Q8CGN6); Phosphatidate cytidylyltransferase 2 (Cds2, Q99L43); Phosphatidate cytidylyltransferase 2 (Cds2, Q6NSU1); CDP-diacylglycerol--glycerol-3-phosphate 3-phosphatidyltransferase, mitochondrial (Pgs1, Q8BHF7); CDP-diacylglycerol--glycerol-3-phosphate 3-phosphatidyltransferase, mitochondrial (Pgs1, Q8R4R7); Phosphatidylglycerophosphatase and protein-tyrosine phosphatase 1 (Ptpmt1, Q66GT5); Phosphatidylglycerophosphatase and protein-tyrosine phosphatase 1 (Ptpmt1, Q9D622); Glycerol-3-phosphate acyltransferase; Cardiolipin synthase

## Genes in the diagram
Gpam, Crls1

## Metabolites
CDP-DG(16:1(9Z)/16:0); CDP-DG(18:0/18:1(9Z)); Coenzyme A; Cytidine monophosphate; Cytidine triphosphate; Dihydroxyacetone phosphate; Glycerol 3-phosphate; Heptadecanoyl-CoA; Hydrogen Ion; LysoPA(18:0/0:0); NAD; NADH; Oleoyl-CoA; PA(18:0/18:1(9Z)); PG(16:0/16:0); PGP(18:0/18:1(9Z)); Phosphate; Pyrophosphate; Water

## Summary
Cardiolipin (CL) is an important component of the inner mitochondrial membrane where it constitutes about 20% of the total lipid composition. It is essential for the optimal function of numerous enzymes that are involved in mitochondrial energy metabolism (Wikipedia). Cardiolipin biosynthesis occurs mainly in the mitochondria, but there also exists an alternative synthesis route for CDP-diacylglycerol that takes place in the endoplasmic reticulum. This second route may supplement this pathway. All membrane-localized enzymes are coloured dark green in the image. First, dihydroxyacetone phosphate (or glycerone phosphate) from glycolysis is used by the cytosolic enzyme glycerol-3-phosphate dehydrogenase [NAD(+)] to synthesize sn-glycerol 3-phosphate. Second, the mitochondrial outer membrane enzyme glycerol-3-phosphate acyltransferase esterifies an acyl-group to the sn-1 position of sn-glycerol 3-phosphate to form 1-acyl-sn-glycerol 3-phosphate (lysophosphatidic acid or LPA). Third, the enzyme 1-acyl-sn-glycerol-3-phosphate acyltransferase converts LPA into phosphatidic acid (PA or 1,2-diacyl-sn-glycerol 3-phosphate) by esterifying an acyl-group to the sn-2 position of the glycerol backbone. PA is then transferred to the inner mitochondrial membrane to continue cardiolipin synthesis. Fourth, magnesium-dependent phosphatidate cytidylyltransferase catalyzes the conversion of PA into CDP-diacylglycerol. Fifth, CDP-diacylglycerol--glycerol-3-phosphate 3-phosphatidyltransferase synthesizes phosphatidylglycerophosphate (PGP). Sixth, phosphatidylglycerophosphatase and protein-tyrosine phosphatase dephosphorylates PGP to form phosphatidylglycerol (PG). Last, cardiolipin synthase catalyzes the synthesis of cardiolipin by transferring a phosphatidyl group from a second CDP-diacylglycerol to PG. It requires a divalent metal cation cofactor.

## References
PMID 3027100, PMID 3755721, PMID 3015943, PMID 1721057, PMID 16682971, PMID 16141072